One subsystem of The Consensus Genome-Scale Metabolic Model of Yeast (hongzhonglu/digital_cell_course), a genome-scale metabolic model of Saccharomyces cerevisiae S288C: 33 reactions and 8 genes.

- glutathione [cytoplasm] <-> glutathione [vacuole]. glutathione transport, encoded by YCF1 [YDR135C] or BPT1 [YLL015W]. PMID 10790694.
- glycogen [cytoplasm] -> glycogen [vacuole]. glycogen vacuolar 'transport' via autophagy, no gene assigned. PMID 11486014.
- H+ [vacuole] + L-arginine [cytoplasm] -> H+ [cytoplasm] + L-arginine [vacuole]. L-arganine transport, encoded by YPQ1 [YOL092W] or VBA2 [YBR293W]. PMID 15572352.
- H+ [vacuole] + L-asparagine [cytoplasm] -> H+ [cytoplasm] + L-asparagine [vacuole]. L-asparagine transport, encoded by AVT1 [YJR001W]. PMID 11274162.
- H+ [vacuole] + L-glutamine [cytoplasm] -> H+ [cytoplasm] + L-glutamine [vacuole]. L-glutamine transport, encoded by AVT1 [YJR001W]. PMID 11274162.
- H+ [vacuole] + L-histidine [cytoplasm] -> H+ [cytoplasm] + L-histidine [vacuole]. L-histidine transport, vacuolar, encoded by YPQ1 [YOL092W] or VBA2 [YBR293W] or VBA3 [YCL069W] or VBA1 [YMR088C]. PMID 15572352.
- H+ [vacuole] + L-isoleucine [cytoplasm] -> H+ [cytoplasm] + L-isoleucine [vacuole]. L-isoleucine transport, encoded by AVT1 [YJR001W]. PMID 11274162.
- H+ [vacuole] + L-leucine [cytoplasm] -> H+ [cytoplasm] + L-leucine [vacuole]. L-leucine transport, vacuoluar, encoded by AVT1 [YJR001W]. PMID 11274162.
- H+ [vacuole] + L-lysine [cytoplasm] -> H+ [cytoplasm] + L-lysine [vacuole]. L-lysine transport, encoded by YPQ1 [YOL092W] or VBA2 [YBR293W] or VBA3 [YCL069W] or VBA1 [YMR088C]. PMID 15572352.
- H+ [vacuole] + L-tyrosine [cytoplasm] -> H+ [cytoplasm] + L-tyrosine [vacuole]. L-tyrosine transport, encoded by VBA2 [YBR293W] or AVT1 [YJR001W]. PMID 15572352.
- H+ [cytoplasm] <-> H+ [vacuole]. H+ diffusion, no gene assigned.
- phosphate [cytoplasm] <-> phosphate [vacuole]. phosphate transport, encoded by PHO91 [YNR013C].
- trehalose [cytoplasm] <-> trehalose [vacuole]. trehalose vacuolar transport, no gene assigned.
- H2O [cytoplasm] <-> H2O [vacuole]. water diffusion, no gene assigned.
- H+ [cytoplasm] + Ala-Glu [cytoplasm] <-> H+ [vacuole] + Ala-Glu [vacuole]. L-alanyl-L-glutamate transport in via proton symport, no gene assigned. added after the Biolog update (PR #149); rhea:35131;Ala-Glu_N Source
- H+ [cytoplasm] + Ala-Thr [cytoplasm] <-> H+ [vacuole] + Ala-Thr [vacuole]. Ala-Thr transport via proton symport, no gene assigned. added after the Biolog update (PR #149); Ala-Thr_N Source
- H+ [cytoplasm] + Gly-Met [cytoplasm] <-> H+ [vacuole] + Gly-Met [vacuole]. Gly-Met transport via proton symport, no gene assigned. added after the Biolog update (PR #149); seed:rxn12552;Gly-Met_N Source
- H+ [cytoplasm] + Gly-Gln [cytoplasm] <-> H+ [vacuole] + Gly-Gln [vacuole]. Gly-Gln transport via proton symport, no gene assigned. added after the Biolog update (PR #149); seed:rxn12555;Gly-Gln_N Source
- H+ [cytoplasm] + Ala-Gln [cytoplasm] <-> H+ [vacuole] + Ala-Gln [vacuole]. Ala-Gln transport via proton symport, no gene assigned. added after the Biolog update (PR #149); seed:rxn12568;Ala-Gln_N Source
- H+ [cytoplasm] + Ala-His [cytoplasm] <-> H+ [vacuole] + Ala-His [vacuole]. Ala-His transport via proton symport, no gene assigned. added after the Biolog update (PR #149); seed:rxn12594;Ala-His_N Source
- H+ [cytoplasm] + Ala-Asp [cytoplasm] <-> H+ [vacuole] + Ala-Asp [vacuole]. ala-L-asp-L transport via proton symport, no gene assigned. added after the Biolog update (PR #149); seed:rxn12628;Ala-Asp_N Source
- H+ [cytoplasm] + Gly-Glu [cytoplasm] <-> H+ [vacuole] + Gly-Glu [vacuole]. Gly-Glu transport via proton symport (cytosol to vacuole), no gene assigned. added after the Biolog update (PR #149); Gly-Glu_N Source
- L-methionine [cytoplasm] <-> L-methionine [vacuole]. L-methionine transport, vacuoluar, no gene assigned. added after the Biolog update (PR #149); L-methionine_N Source
- L-threonine [cytoplasm] <-> L-threonine [vacuole]. L-threonine transport, vacuoluar, no gene assigned. added after the Biolog update (PR #149); L-threonine_N Source
- H+ [cytoplasm] + Met-Ala [cytoplasm] <-> H+ [vacuole] + Met-Ala [vacuole]. Met-Ala transport via proton symport (cytosol to vacuole), no gene assigned. added after the Biolog update (PR #149); Met-Ala_N Source
- H+ [cytoplasm] + Ala-Leu [cytoplasm] <-> H+ [vacuole] + Ala-Leu [vacuole]. Ala-Leu transport via proton symport (cytosol to vacuole), no gene assigned. added after the Biolog update (PR #149); Ala-Leu_N Source
- H+ [cytoplasm] + Ala-Gly [cytoplasm] <-> H+ [vacuole] + Ala-Gly [vacuole]. L-alanylglycine transport via proton antiport, no gene assigned. added after the Biolog update (PR #149); seed:rxn12625;Ala-Gly_N Source
- H+ [cytoplasm] + Gly-Asn [cytoplasm] <-> H+ [vacuole] + Gly-Asn [vacuole]. Gly-Asn transport via proton symport, no gene assigned. added after the Biolog update (PR #149); Gly-Asn_N Source
- H+ [cytoplasm] + L-alanine [cytoplasm] <-> H+ [vacuole] + L-alanine [vacuole]. L-alanine transport in via proton symport, no gene assigned. added after the Biolog update (PR #149); rhea:29443;L-alanine_N Source
- H+ [cytoplasm] + L-glycine [cytoplasm] <-> H+ [vacuole] + L-glycine [vacuole]. Glycine transport (vacuole), no gene assigned. added after the Biolog update (PR #149); rhea:28899;L-glycine_N Source
- ATP [cytoplasm] + ADP [vacuole] <-> ADP [cytoplasm] + ATP [vacuole]. ATP transport (EC 2.7.4.6), no gene assigned. added after Gapfilling (PR #185); rhea:34999; unknown transporter
- D-mannose 6-phosphate [cytoplasm] <-> D-mannose 6-phosphate [vacuole]. D-mannose 6-phosphate transport, no gene assigned. added after Gapfilling (PR #185); seed:rxn08880; unknown transporter
- H+ [vacuole] + polyphosphate [vacuole] <-> H+ [cytoplasm] + polyphosphate [cytoplasm]. polyphosphate transport, v-c, no gene assigned. Volatile esters and polyphosphate curation (PR #337)

Genes: YCF1, BPT1, YPQ1, VBA2, AVT1, VBA3, VBA1, PHO91

Subsystem: Transport [c, v]